907.0 (lanl/friendlyNets): Fatty acid biosynthesis
Organism: Megasphaera elsdenii
24 reactions and 9 genes.
The model file names no subsystems; reactions are grouped by the subsystem or pathway that their identifiers have in BiGG, VMH, KEGG or MetaCyc, so a group may be only a fragment of its pathway.

- (R)-3-Hydroxyoctanoyl-[acyl-carrier protein] <-> (2E)-Octenoyl-[acp] + H2O in the cytosol. (3R)-3-Hydroxybutanoyl-[acyl-carrier-protein] hydro-lyase (EC 2.3.1.85, 2.3.1.86, 4.2.1.58), encoded by WP_027894716.1.
- (R)-3-Hydroxybutanoyl-[acyl-carrier protein] <-> But-2-enoyl-[acyl-carrier protein] + H2O in the cytosol. (3R)-3-Hydroxybutanoyl-[acyl-carrier-protein] hydro-lyase (EC 4.2.1.58), encoded by WP_027894716.1.
- HMA <-> (2E)-Tetradecenoyl-[acp] + H2O in the cytosol. (3R)-3-Hydroxypalmitoyl-[acyl-carrier-protein] hydro-lyase (EC 2.3.1.85, 2.3.1.86, 4.2.1.59), encoded by WP_027894716.1.
- R-3-hydroxypalmitoyl-acyl-carrierprotein- + NADP <-> 3-oxohexadecanoyl-acp + NADPH in the cytosol. (3R)-3-Hydroxypalmitoyl-[acyl-carrier-protein]:NADP+ oxidoreductase (EC 1.1.1.100, 2.3.1.85, 2.3.1.86), encoded by WP_014015040.1.
- D-3-Hydroxydodecanoyl-[acp] + NADP <-> NADPH + 3-oxododecanoyl-acp in the cytosol. (3R)-3-Hydroxydodecanoyl-[acyl-carrier-protein]:NADP+ oxidoreductase (EC 1.1.1.100, 2.3.1.85, 2.3.1.86), encoded by WP_014015040.1.
- (R)-3-Hydroxydecanoyl-[acyl-carrier protein] + NADP <-> 3-oxodecanoyl-acp + NADPH + H+ in the cytosol. (3R)-3-Hydroxydecanoyl-[acyl-carrier-protein]:NADP+ oxidoreductase (EC 1.1.1.100, 2.3.1.85, 2.3.1.86), encoded by WP_014015040.1.
- D-3-Hydroxyhexanoyl-[acp] + NADP <-> NADPH + 3-Oxohexanoyl-[acp] in the cytosol. (3R)-3-Hydroxyhexanoyl-[acyl-carrier-protein]:NADP+ oxidoreductase (EC 1.1.1.100, 2.3.1.85, 2.3.1.86), encoded by WP_014015040.1.
- D-3-Hydroxyhexanoyl-[acp] <-> (2E)-Hexenoyl-[acp] + H2O in the cytosol. (3R)-3-Hydroxybutanoyl-[acyl-carrier-protein] hydro-lyase (EC 2.3.1.85, 2.3.1.86, 4.2.1.58), encoded by WP_027894716.1.
- NADP + (R)-3-Hydroxybutanoyl-[acyl-carrier protein] <-> NADPH + Acetoacetyl-ACP in the cytosol. (3R)-3-Hydroxybutanoyl-[acyl-carrier protein]:NADP+ oxidoreductase (EC 1.1.1.100, 2.3.1.85, 2.3.1.86), encoded by WP_014015040.1.
- Palmitate + ATP + CoA -> Palmitoyl-CoA + PPi + AMP + H+ in the cytosol. Palmitate:CoA ligase (AMP-forming) (EC 6.2.1.3), encoded by WP_014015317.1.
- NADP + HMA <-> NADPH + 3-oxotetradecanoyl-acp in the cytosol. (3R)-3-Hydroxytetradecanoyl-[acyl-carrier-protein]:NADP+ oxidoreductase (EC 1.1.1.100, 2.3.1.85, 2.3.1.86), encoded by WP_014015040.1.
- D-3-Hydroxydodecanoyl-[acp] <-> (2E)-Dodecenoyl-[acp] + H2O in the cytosol. (3R)-3-Hydroxybutanoyl-[acyl-carrier-protein] hydro-lyase (EC 2.3.1.85, 2.3.1.86, 4.2.1.58), encoded by WP_027894716.1.
- ATP + Acetyl-CoA + H2CO3 -> ADP + Phosphate + H+ + Malonyl-CoA in the cytosol. Acetyl-CoA:carbon-dioxide ligase (ADP-forming) (EC 6.4.1.2), encoded by WP_027895437.1 or WP_027895439.1 or WP_027895437.1.
- H+ + Malonyl-CoA + ACP <-> CoA + Malonyl-acyl-carrierprotein- in the cytosol. Malonyl-CoA:[acyl-carrier-protein] S-malonyltransferase (EC 2.3.1.39, 2.3.1.85, 2.3.1.86), encoded by WP_027894706.1 or WP_014015039.1.
- Butyryl-ACP + Malonyl-acyl-carrierprotein- -> 3-Oxohexanoyl-[acp] + CO2 + ACP in the cytosol. butyryl-[acyl-carrier protein]:malonyl-[acyl-carrier-protein] C-acyltransferase (decarboxylating) (EC 2.3.1.179, 2.3.1.180, 2.3.1.41), encoded by WP_014015037.1.
- Acetyl-CoA + ACP <-> CoA + Acetyl-ACP in the cytosol. acetyl-CoA:[acyl-carrier-protein] S-acetyltransferase (EC 2.3.1.179, 2.3.1.180, 2.3.1.38), encoded by WP_014015039.1.
- Acetyl-ACP + Malonyl-acyl-carrierprotein- -> CO2 + Acetoacetyl-ACP + ACP in the cytosol. Acyl-[acyl-carrier-protein]:malonyl-[acyl-carrier-protein] C-acyltransferase (decarboxylating) (EC 2.3.1.179, 2.3.1.180, 2.3.1.41), encoded by WP_014015037.1.
- Hexanoyl-ACP + H+ + Malonyl-acyl-carrierprotein- -> 3-oxooctanoyl-acp + CO2 + ACP in the cytosol. hexanoyl-[acyl-carrier protein]:malonyl-[acyl-carrier-protein] C-acyltransferase (decarboxylating) (EC 2.3.1.179, 2.3.1.180, 2.3.1.41), encoded by WP_014015037.1.
- NADP + (R)-3-Hydroxyoctanoyl-[acyl-carrier protein] <-> NADPH + H+ + 3-oxooctanoyl-acp in the cytosol. (3R)-3-Hydroxyoctanoyl-[acyl-carrier-protein]:NADP+ oxidoreductase (EC 1.1.1.100, 2.3.1.85, 2.3.1.86), encoded by WP_014015040.1.
- Acetyl-CoA + Malonyl-acyl-carrierprotein- -> Acetoacetyl-ACP + CoA + CO2 in the cytosol. FabH (EC 2.3.1.180), encoded by WP_014015042.1.
- Decanoyl-ACP + Malonyl-acyl-carrierprotein- -> 3-oxododecanoyl-acp + CO2 + ACP in the cytosol. Decanoyl-[acyl-carrier protein]:malonyl-[acyl-carrier-protein] C-acyltransferase (decarboxylating) (EC 2.3.1.179, 2.3.1.180, 2.3.1.41), encoded by WP_014015037.1.
- Dodecanoyl-ACP + Malonyl-acyl-carrierprotein- -> 3-oxotetradecanoyl-acp + CO2 + ACP in the cytosol. dodecanoyl-[acyl-carrier-protein]:malonyl-[acyl-carrier-protein] C-acyltransferase (decarboxylating) (EC 2.3.1.179, 2.3.1.180, 2.3.1.41), encoded by WP_014015037.1.
- Myristoyl-ACP + Malonyl-acyl-carrierprotein- -> CO2 + 3-oxohexadecanoyl-acp + ACP in the cytosol. Tetradecanoyl-[acyl-carrier protein]:malonyl-[acyl-carrier-protein] C-acyltransferase (decarboxylating) (EC 2.3.1.179, 2.3.1.180, 2.3.1.41), encoded by WP_014015037.1.
- Octanoyl-ACP + Malonyl-acyl-carrierprotein- -> CO2 + 3-oxodecanoyl-acp + ACP in the cytosol. Octanoyl-[acyl-carrier protein]:malonyl-[acyl-carrier-protein] C-acyltransferase (decarboxylating) (EC 2.3.1.179, 2.3.1.180, 2.3.1.41), encoded by WP_014015037.1.